One subsystem of . (ModelSEED/MicrobiomeNotebooks), a genome-scale metabolic model of Alistipes finegoldii DSM 17242: 61 reactions and 43 genes.
The model file names no subsystems; reactions are grouped by the subsystem or pathway that their identifiers have in BiGG, VMH, KEGG or MetaCyc, so a group may be only a fragment of its pathway.

reaction | equation | compartment | EC | gene rule | PMID
XTP pyrophosphohydrolase | H2O + XTP => PPi + 2 H+ + XMP | cytosol | 3.6.1.-, 3.6.1.19, 3.6.1.66 | LHJMMB_07460 | -
Xanthosine-5'-phosphate:L-glutamine amido-ligase (AMP-forming) | H2O + ATP + L-Glutamine + XMP => PPi + AMP + L-Glutamate + 3 H+ + GMP | cytosol | 6.3.5.2 | LHJMMB_13330 or LHJMMB_13330 | -
Guanosine 5'-monophosphate phosphohydrolase | H2O + GMP => Phosphate + Guanosine | cytosol | 3.1.3.5 | LHJMMB_05590 or LHJMMB_08225 | -
guanosine:phosphate alpha-D-ribosyltransferase | Phosphate + Guanosine <=> Guanine + Ribose 1-phosphate | cytosol | 2.4.2.1, 2.4.2.15 | LHJMMB_12385 or LHJMMB_15455 | -
GMP:diphosphate 5-phospho-alpha-D-ribosyltransferase | PRPP + Guanine => PPi + H+ + GMP | cytosol | 2.4.2.22, 2.4.2.7, 2.4.2.8 | LHJMMB_00655 | -
ATP:GMP phosphotransferase | ATP + H+ + GMP <=> ADP + GDP | cytosol | 2.7.4.8 | LHJMMB_16335 | -
Deoxyguanosine:orthophosphate ribosyltransferase | Phosphate + Deoxyguanosine <=> Guanine + deoxyribose-1-phosphate | cytosol | 2.4.2.1, 2.4.2.4 | LHJMMB_12385 or LHJMMB_15455 | -
Guanosine ribohydrolase | H2O + Guanosine <=> D-Ribose + Guanine | cytosol | 3.2.2.1, 3.2.2.8 | LHJMMB_16360 | -
Xanthosine ribohydrolase | H2O + Xanthosine <=> D-Ribose + XAN | cytosol | 3.2.2.1, 3.2.2.8 | LHJMMB_16360 | -
Inosine ribohydrolase | H2O + Inosine <=> D-Ribose + HYXN | cytosol | 3.2.2.1, 3.2.2.2, 3.2.2.8 | LHJMMB_16360 | -
IMP:diphosphate phospho-D-ribosyltransferase | PRPP + HYXN => PPi + H+ + IMP | cytosol | 2.4.2.8 | LHJMMB_00655 | -
IMP:L-aspartate ligase (GDP-forming) | GTP + L-Aspartate + IMP => Phosphate + GDP + 2 H+ + Adenylosuccinate | cytosol | 6.3.4.4 | LHJMMB_14440 | -
N6-(1,2-dicarboxyethyl)AMP AMP-lyase (fumarate-forming) | Adenylosuccinate <=> AMP + Fumarate | cytosol | 4.3.2.2 | LHJMMB_03025 or LHJMMB_03025 | -
1-(5'-Phosphoribosyl)-5-amino-4-(N-succinocarboxamide)-imidazole AMP-lyase | SAICAR <=> H+ + Fumarate + AICAR | cytosol | 4.3.2.2 | LHJMMB_03025 | -
10-Formyltetrahydrofolate:5'-phosphoribosyl-5-amino-4-imidazolecarboxamide formyltransferase | 10-Formyltetrahydrofolate + AICAR <=> Tetrahydrofolate + FAICAR | cytosol | 2.1.2.3 | LHJMMB_11595 | -
10-Formyltetrahydrofolate:5'-phosphoribosylglycinamide formyltransferase | 10-Formyltetrahydrofolate + GAR <=> H+ + Tetrahydrofolate + N-Formyl-GAR | cytosol | 2.1.2.2 | LHJMMB_11585 | -
5'-Phosphoribosylformylglycinamide:L-glutamine amido-ligase (ADP-forming) | H2O + ATP + L-Glutamine + N-Formyl-GAR => ADP + Phosphate + L-Glutamate + H+ + 5'-Phosphoribosylformylglycinamidine | cytosol | 6.3.5.3 | LHJMMB_11560 and LHJMMB_11560 | -
2-(Formamido)-N1-(5-phosphoribosyl)acetamidine cyclo-ligase (ADP-forming) | ATP + 5'-Phosphoribosylformylglycinamidine => ADP + Phosphate + H+ + AIR | cytosol | 6.3.3.1 | LHJMMB_11580 | -
5-amino-1-(5-phospho-D-ribosyl)imidazole:carbon-dioxide ligase (ADP-forming) | ATP + H2CO3 + AIR => ADP + Phosphate + H+ + 5-phosphoribosyl-5-carboxyaminoimidazole | cytosol | 6.3.4.18 | LHJMMB_11555 | -
5-carboxyamino-1-(5-phospho-D-ribosyl)imidazole carboxymutase | 5-phosphoribosyl-5-carboxyaminoimidazole <=> 5'-Phosphoribosyl-4-carboxy-5-aminoimidazole | cytosol | 5.4.99.18 | LHJMMB_11550 | -
1-(5-Phosphoribosyl)-5-amino-4-carboxyimidazole:L-aspartate ligase (ADP-forming) | ATP + L-Aspartate + 5'-Phosphoribosyl-4-carboxy-5-aminoimidazole => ADP + Phosphate + H+ + SAICAR | cytosol | 6.3.2.6 | LHJMMB_11570 | -
IMP 1,2-hydrolase (decyclizing) | H2O + IMP <=> FAICAR | cytosol | 2.1.2.3, 3.5.4.10 | LHJMMB_11595 | -
Inosine 5'-monophosphate phosphohydrolase | H2O + IMP => Phosphate + Inosine | cytosol | 3.1.3.5, 3.1.3.99 | LHJMMB_05590 or LHJMMB_08225 | -
inosine:phosphate alpha-D-ribosyltransferase | Phosphate + Inosine <=> HYXN + Ribose 1-phosphate | cytosol | 2.4.2.1, 2.4.2.15 | LHJMMB_12385 or LHJMMB_15455 | -
Deoxyinosine:orthophosphate ribosyltransferase | Phosphate + Deoxyinosine <=> HYXN + deoxyribose-1-phosphate | cytosol | 2.4.2.1, 2.4.2.4 | LHJMMB_12385 or LHJMMB_15455 | -
Deoxyadenosine:orthophosphate ribosyltransferase | Phosphate + Deoxyadenosine <=> Adenine + deoxyribose-1-phosphate | cytosol | 2.4.2.1 | LHJMMB_12385 or LHJMMB_15455 | -
Adenosine:phosphate alpha-D-ribosyltransferase | Phosphate + Adenosine <=> Adenine + Ribose 1-phosphate | cytosol | 2.4.2.1 | LHJMMB_12385 or LHJMMB_15455 | -
Xanthosine:orthophosphate ribosyltransferase | Phosphate + Xanthosine <=> XAN + Ribose 1-phosphate | cytosol | 2.4.2.-, 2.4.2.1 | LHJMMB_12385 or LHJMMB_15455 | -
IMP:NAD+ oxidoreductase | H2O + NAD + IMP <=> NADH + H+ + XMP | cytosol | 1.1.1.205 | LHJMMB_13320 | -
Xanthosine 5'-phosphate phosphohydrolase | H2O + XMP => Phosphate + Xanthosine | cytosol | 3.1.3.5 | LHJMMB_05590 or LHJMMB_08225 | -
guanosine-3',5'-bis(diphosphate) 3'-diphosphohydrolase | H2O + Guanosine 3',5'-bis(diphosphate) => PPi + GDP | cytosol | 3.1.7.2 | LHJMMB_00045 or LHJMMB_08370 | -
Inosine 5'-triphosphate pyrophosphohydrolase | H2O + ITP => PPi + 2 H+ + IMP | cytosol | 3.6.1.-, 3.6.1.19, 3.6.1.8 | LHJMMB_07460 | -
ATP:AMP phosphotransferase | ATP + AMP + H+ <=> 2 ADP | cytosol | 2.7.4.3 | LHJMMB_05540 | -
2'-Deoxyguanosine 5'-triphosphate:oxydized-thioredoxin 2'-oxidoreductase | GTP + trdrd => H2O + dGTP + trdox | cytosol | 1.17.4.2 | LHJMMB_11320 | -
dGTP:pyruvate 2-O-phosphotransferase | Pyruvate + dGTP <=> Phosphoenolpyruvate + H+ + dGDP | cytosol | 2.7.1.40 | LHJMMB_00630 | -
dATP:pyruvate 2-O-phosphotransferase | Pyruvate + dATP <=> Phosphoenolpyruvate + H+ + dADP | cytosol | 2.7.1.40 | LHJMMB_00630 | -
ATP:dAMP phosphotransferase | ATP + H+ + dAMP <=> ADP + dADP | cytosol | 2.7.4.11, 2.7.4.3 | LHJMMB_05540 | -
ATP:(d)GMP phosphotransferase | ATP + H+ + dGMP <=> ADP + dGDP | cytosol | 2.7.4.12, 2.7.4.8 | LHJMMB_16335 | -
2'-Deoxyguanosine 5'-triphosphate diphosphohydrolase | H2O + dGTP => PPi + 2 H+ + dGMP | cytosol | 3.6.1.-, 3.6.1.19 | LHJMMB_15815 | -
2'-Deoxyguanosine 5'-monophosphate phosphohydrolase | H2O + dGMP => Phosphate + Deoxyguanosine | cytosol | 3.1.3.5 | LHJMMB_05590 or LHJMMB_08225 | -
ATP:deoxyguanosine 5'-phosphotransferase | ATP + Deoxyguanosine => ADP + H+ + dGMP | cytosol | 2.7.1.113 | (LHJMMB_00730 and LHJMMB_00730) or LHJMMB_00730 | -
5-phosphoribosylamine:diphosphate phospho-alpha-D-ribosyltransferase (glutamate-amidating) | H2O + L-Glutamine + PRPP => PPi + L-Glutamate + H+ + 5-Phosphoribosylamine | cytosol | 2.4.2.14 | LHJMMB_11575 | -
5-Phospho-D-ribosylamine:glycine ligase (ADP-forming) | ATP + Glycine + 5-Phosphoribosylamine => ADP + Phosphate + H+ + GAR | cytosol | 6.3.4.13 | LHJMMB_11600 | -
Adenosine 5'-monophosphate phosphohydrolase | H2O + AMP => Phosphate + Adenosine | cytosol | 3.1.3.5 | LHJMMB_05590 or LHJMMB_08225 | -
ATP:adenosine 5'-phosphotransferase | ATP + Adenosine => ADP + AMP + H+ | cytosol | 2.7.1.20, 2.7.1.74 | LHJMMB_11060 | -
ADPribose ribophosphohydrolase | H2O + ADPribose => AMP + 2 H+ + ribose-5-phosphate | cytosol | 3.6.1.-, 3.6.1.13, 3.6.1.21 | LHJMMB_01305 or LHJMMB_11800 | -
GTP:pyruvate 2-O-phosphotransferase | Pyruvate + GTP => GDP + Phosphoenolpyruvate + H+ | cytosol | 2.7.1.40 | LHJMMB_00630 | -
ATP:GTP 3'-diphosphotransferase | ATP + GTP => AMP + 2 H+ + Guanosine 5'-triphosphate,3'-diphosphate | cytosol | 2.7.6.5 | LHJMMB_00045 or LHJMMB_08370 or LHJMMB_00045 | -
Urea amidohydrolase | H2O + 2 H+ + Urea => CO2 + 2 NH3 | cytosol | 3.5.1.5 | (LHJMMB_05250 and LHJMMB_05235 and LHJMMB_05245) or LHJMMB_05220 or LHJMMB_05215 or LHJMMB_05225 or LHJMMB_05230 | -
GTP phosphohydrolase (vesicle-releasing) | H2O + GTP => Phosphate + GDP + H+ | cytosol | 3.6.1.15, 3.6.1.5, 3.6.5.1 | LHJMMB_06145 | -
GTP diphosphohydrolase (diphosphate-forming) | H2O + GTP => PPi + 2 H+ + GMP | cytosol | 3.6.1.19, 3.6.1.8 | LHJMMB_15815 | -
2'-Deoxyguanosine 5'-diphosphate:oxidized-thioredoxin 2'-oxidoreductase | GDP + trdrd => H2O + dGDP + trdox | cytosol | 1.17.4.1 | LHJMMB_00250 or LHJMMB_02355 or LHJMMB_14255 or LHJMMB_15680 | -
ATP diphosphohydrolase (diphosphate-forming) | H2O + ATP => PPi + AMP + 2 H+ | cytosol | 3.6.1.8 | LHJMMB_15815 | -
2'-Deoxyinosine-5'-triphosphate pyrophosphohydrolase | H2O + dITP => PPi + 2 H+ + dIMP | cytosol | 3.6.1.-, 3.6.1.19 | LHJMMB_07460 | -
2'-Deoxyadenosine 5'-triphosphate:oxydized-thioredoxin 2'-oxidoreductase | ATP + trdrd => H2O + dATP + trdox | cytosol | 1.17.4.2 | LHJMMB_11320 | -
rxn04457 | 5-Hydroxy-2-oxo-4-ureido-2,5-dihydro-1H-imidazole-5-carboxylate => CO2 + (R)-Allantoin | cytosol | - | - | -
ATP hydrolysis | ATP + H2O => ADP + Phosphate + H+ | cytosol | 3.6.1.15, 3.6.1.3, 3.6.1.5 | - | -
3'-phosphoadenylyl-sulfate sulfohydrolase | Adenosine 3-5-bisphosphate + Sulfate + 2 H+ => H2O + 3-phosphoadenylylsulfate | cytosol | 3.6.1.9, 3.6.2.2 | - | -
ATP:GDP phosphotransferase | ATP + GDP => ADP + GTP | cytosol | 2.7.4.6 | - | -
ATP:deoxyadenosine 5'-phosphotransferase | ATP + Deoxyadenosine => ADP + H+ + dAMP | cytosol | 2.7.1.76 | LHJMMB_00730 and LHJMMB_00730 | -
2'-Deoxyadenosine 5'-monophosphate phosphohydrolase | H2O + dAMP => Phosphate + Deoxyadenosine | cytosol | 3.1.3.5 | LHJMMB_05590 or LHJMMB_08225 | -

Genes: LHJMMB_00655, LHJMMB_12385, LHJMMB_15455, LHJMMB_03025, LHJMMB_07460, LHJMMB_00045, LHJMMB_08370, LHJMMB_05540, LHJMMB_05590, LHJMMB_08225, LHJMMB_00630, LHJMMB_13330, LHJMMB_11320, LHJMMB_00730, LHJMMB_16360, LHJMMB_11575, LHJMMB_14440, LHJMMB_16335, LHJMMB_11570, LHJMMB_11595, LHJMMB_11550, LHJMMB_01305, LHJMMB_11800, LHJMMB_11600, LHJMMB_05250, LHJMMB_05235, LHJMMB_05245, LHJMMB_05220, LHJMMB_05215, LHJMMB_05225, LHJMMB_05230, LHJMMB_11580, LHJMMB_13320, LHJMMB_06145, LHJMMB_15815, LHJMMB_11560, LHJMMB_11060, LHJMMB_00250, LHJMMB_02355, LHJMMB_14255, LHJMMB_15680, LHJMMB_11555, LHJMMB_11585

Subsystem: Purine metabolism